One subsystem of KBase model GCF_000164695.2, a genome-scale metabolic model of Rothia dentocariosa ATCC 17931: 9 reactions and 6 genes.
The model file names no subsystems; reactions are grouped by the subsystem or pathway that their identifiers have in BiGG, VMH, KEGG or MetaCyc, so a group may be only a fragment of its pathway.

- D-Ribulose5-phosphate → Formate + H+ + 3-4-dihydroxy-2-butanone4-phosphate in the cytosol. D-ribulose 5-phosphate formate-lyase (L-3,4-dihydroxybutan-2-one 4-phosphate-forming) (EC 4.1.99.12), encoded by ribB [HMPREF0733_RS08680] and HMPREF0733_RS05540 and HMPREF0733_RS08685.
- 4--1-D-Ribitylamino-5-aminouracil + 3-4-dihydroxy-2-butanone4-phosphate ⇌ 2 H2O + Phosphate + H+ + 6-7-Dimethyl-8--1-D-ribityllumazine in the cytosol. 5-amino-6-(D-ribitylamino)uracil butanedionetransferase (EC 2.5.1.78), encoded by ribH [HMPREF0733_RS08690].
- H+ + 2 6-7-Dimethyl-8--1-D-ribityllumazine → Riboflavin + 4--1-D-Ribitylamino-5-aminouracil in the cytosol. 6,7-Dimethyl-8-(1-D-ribityl)lumazine:6,7-dimethyl-8-(1-D-ribityl)lumazine 2,3-butanediyltransferase (EC 2.5.1.9), no gene assigned.
- ATP + Riboflavin ⇌ ADP + FMN + H+ in the cytosol. ATP:riboflavin 5'-phosphotransferase (EC 2.7.1.26), encoded by HMPREF0733_RS07365.
- ATP + FMN → PPi + FAD in the cytosol. ATP:FMN adenylyltransferase (EC 2.7.7.2), encoded by HMPREF0733_RS07365.
- 3 H2O + GTP → PPi + Formate + 3 H+ + 2,5-Diamino-6-(5'-phosphoribosylamino)-4-pyrimidineone in the cytosol. GTP 7,8-8,9-dihydrolase (diphosphate-forming) (EC 3.5.4.25), encoded by ribB [HMPREF0733_RS08680] and HMPREF0733_RS05540 and HMPREF0733_RS08685.
- H2O + H+ + 2,5-Diamino-6-(5'-phosphoribosylamino)-4-pyrimidineone → NH3 + 5-Amino-6--5-phosphoribosylaminouracil in the cytosol. 2,5-Diamino-6-hydroxy-4-(5-phosphoribosylamino)-pyrimidine 2-aminohydrolase (EC 3.5.4.26), encoded by ribD [HMPREF0733_RS08675].
- NADP + 5-Amino-6--5-phosphoribitylaminouracil ⇌ NADPH + H+ + 5-Amino-6--5-phosphoribosylaminouracil in the cytosol. 5-amino-6-(5-phosphoribitylamino)uracil:NADP+ 1'-oxidoreductase (EC 1.1.1.193), encoded by ribD [HMPREF0733_RS08675].
- H2O + 5-Amino-6--5-phosphoribitylaminouracil → Phosphate + 4--1-D-Ribitylamino-5-aminouracil in the cytosol. pyrimidine phosphatase (EC 3.1.3.-, 3.1.3.104), no gene assigned.

Subsystem: Riboflavin metabolism